Taurine and hypotaurine metabolism - Myroides sp. ZB35
KEGG pathway myz00430
Organism: Myroides sp. ZB35 (Prokaryotes > Bacteria > Bacteroidota > Myroides)
Projected from a reference pathway through KEGG orthologs, so not all of it need apply to this organism.
Only part of this genome's gene assignments is listed here.
Class: Metabolism > Metabolism of other amino acids

## Reactions
- Taurine => 5-L-Glutamyl-taurine. (5-L-Glutamyl)-peptide + Taurine <=> Peptide + 5-L-Glutamyl-taurine (R01687, EC 2.3.2.2). Catalysed by gamma-glutamyltranspeptidase / glutathione hydrolase: BK054_11090.
- L-Alanine <=> Pyruvate. L-Alanine + NAD+ + H2O <=> Pyruvate + Ammonia + NADH + H+ (R00396, EC 1.4.1.1). Catalysed by alanine dehydrogenase: BK054_12965.
